One subsystem of 2702.505 (emmamglass/bacterialvaginosis_interactions), a genome-scale metabolic model of Gardnerella vaginalis: 4 reactions and 3 genes.
The model file names no subsystems; reactions are grouped by the subsystem or pathway that their identifiers have in BiGG, VMH, KEGG or MetaCyc, so a group may be only a fragment of its pathway.
Gene identifiers with a prefix, such as gvh:HMPREF9231_0304, appear to be sequence matches in KEGG and can belong to other species.

reaction | equation | compartment | EC | gene rule | PMID
Propionyl-Coa Carboxylase | Propionyl-CoA + H2CO3 + ATP -> D-methylmalonyl-CoA + ADP + Phosphate + H+ | cytosol | 6.4.1.3 | gvh:HMPREF9231_0304 or gvg:HMPREF0421_21230 | -
Valine Transaminase | L-Valine + 2-Oxoglutarate <-> 3-Methyl-2-oxobutanoate + L-Glutamate | cytosol | 2.6.1.42, 2.6.1.6 | gvg:HMPREF0421_20722 | -
Isoleucine Transaminase | L-Isoleucine + 2-Oxoglutarate <-> 3MOP + L-Glutamate | cytosol | 2.6.1.42 | gvg:HMPREF0421_20722 | -
BRANCHED-CHAINAMINOTRANSFERLEU-RXN | L-Leucine + 2-Oxoglutarate <-> 4MOP + L-Glutamate | cytosol | 2.6.1.42, 2.6.1.6, 2.6.1.67 | gvg:HMPREF0421_20722 | -

Genes: gvh:HMPREF9231_0304, gvg:HMPREF0421_21230, gvg:HMPREF0421_20722

Subsystem: Valine, leucine and isoleucine degradation